De Novo Triacylglycerol Biosynthesis TG(22:1(13Z)/18:3(6Z,9Z,12Z)/20:3(8Z,11Z,14Z)) (PW163398)

Organism: Bos taurus
Category: Metabolic
Propagated by homology from PW037748

Description:
A triglyceride (TG, triacylglycerol, TAG, or triacylglyceride) is an ester derived from glycerol and three fatty acids. Triglycerides are the main constituents of body fat in humans and other animals, as well as vegetable fat. They are also present in the blood to enable the bidirectional transference of adipose fat and blood glucose from the liver, and are a major component of human skin oils. (Wikipedia) De novo biosynthesis of triglycerides is also known as the phosphatidic acid pathway, and it is mainly associated with the liver and adipose tissue. All membrane-localized enzymes are coloured dark green in the image. First, dihydroxyacetone phosphate (or glycerone phosphate) from glycolysis is used by the cytosolic enzyme glycerol-3-phosphate dehydrogenase [NAD(+)] to synthesize sn-glycerol 3-phosphate. Second, the mitochondrial outer membrane enzyme glycerol-3-phosphate acyltransferase esterifies an acyl-group to the sn-1 position of sn-glycerol 3-phosphate to form 1-acyl-sn-glycerol 3-phosphate (lysophosphatidic acid or LPA). The next three steps are localized to the endoplasmic reticulum membrane. The enzyme 1-acyl-sn-glycerol-3-phosphate acyltransferase converts LPA into phosphatidic acid (1,2-diacyl-sn-glycerol 3-phosphate) by esterifying an acyl-group to the sn-2 position of the glycerol backbone. Next, magnesium-dependent phosphatidate phosphatase catalyzes the conversion of phosphatidic acid into diacylglycerol. Last, the enzyme diacylglycerol O-acyltransferase synthesizes triacylglycerol from diacylglycerol and a fatty acyl-CoA.

Reactions among these elements:
1. Dihydroxyacetone phosphate + NADH => Glycerol 3-phosphate + NAD; enzyme: Glycerol-3-phosphate dehydrogenase [NAD(+)], cytoplasmic (GPD1)
2. Erucoyl-CoA + Glycerol 3-phosphate => Coenzyme A + LysoPA(22:1(13Z)/0:0); enzyme: Glycerol-3-phosphate acyltransferase (GNPAT)
3. LysoPA(22:1(13Z)/0:0) + γ-Linolenoyl-CoA => Coenzyme A + PA(22:1(13Z)/18:3(6Z,9Z,12Z)); enzyme: 1-Acyl-sn-glycerol-3-phosphate acyltransferase
4. PA(22:1(13Z)/18:3(6Z,9Z,12Z)) + Water => DG(22:1(13Z)/18:3(6Z,9Z,12Z)/0:0) + Phosphate; enzyme: Phosphatidate phosphatase
5. DG(22:1(13Z)/18:3(6Z,9Z,12Z)/0:0) + Dihomo-γ-Linolenoyl-CoA => TG(22:1(13Z)/18:3(6Z,9Z,12Z)/20:3(8Z,11Z,14Z)) + Coenzyme A; enzyme: Diacylglycerol O-acyltransferase

Proteins:
Glycerol-3-phosphate dehydrogenase [NAD(+)], cytoplasmic (GPD1, Q5EA88)

Metabolites:
Coenzyme A; DG(22:1(13Z)/18:3(6Z,9Z,12Z)/0:0); Dihomo-γ-Linolenoyl-CoA; Dihydroxyacetone phosphate; Erucoyl-CoA; Glycerol 3-phosphate; Hydrogen Ion; LysoPA(22:1(13Z)/0:0); NAD; NADH; PA(22:1(13Z)/18:3(6Z,9Z,12Z)); Phosphate; TG(22:1(13Z)/18:3(6Z,9Z,12Z)/20:3(8Z,11Z,14Z)); Water; γ-Linolenoyl-CoA